AGORA2 Klebsiella pneumoniae UHKPC 52: Bile acid metabolism
Organism: Klebsiella pneumoniae UHKPC 52
3 reactions and 4 genes.
Reactions are grouped by the subsystem they have in other AGORA2 strains.

- Glycodeoxycholic Acid + H2O → deoxycholic acid + Glycine + H+ in the periplasm. Glycodeoxycholate hydrolysis by bile salt hydrolase (EC 3.5.1.24), periplasmatic, no gene assigned.
- 3alpha,7alpha,12alpha,24-Tetrahydroxy-5beta-cholestanoyl-CoA + NAD+ ⇌ 3alpha,7alpha,12alpha-trihydroxy-24-oxo-5beta-cholestan-26-oyl-CoA(4-) + H+ + NADH in the cytoplasm. rxn03289, encoded by Y974_RS20985 or Y974_RS17590 or Y974_RS09440 or WP_071526697.1.
- H2O + Taurodeoxycholic acid → deoxycholic acid + Taurine in the periplasm. Taurodeoxycholate hydrolysis by bile salt hydrolase (EC 3.5.1.24), periplasmatic, no gene assigned.

Genes: Y974_RS20985, Y974_RS17590, Y974_RS09440, WP_071526697.1